1262910.0 (lanl/friendlyNets): Phenylalanine, tyrosine and tryptophan biosynthesis
Organism: Oscillibacter sp. CAG:155
11 reactions and 8 genes.
The model file names no subsystems; reactions are grouped by the subsystem or pathway that their identifiers have in BiGG, VMH, KEGG or MetaCyc, so a group may be only a fragment of its pathway.

1. L-arogenate:NADP+ oxidoreductase, EC 1.3.1.78, 1.3.1.79
   Pretyrosine + NADP => L-Tyrosine + NADPH + CO2  (cytosol)
   Genes: CDC68243.1

2. ATP:shikimate 3-phosphotransferase, EC 2.7.1.71
   Shikimate + ATP => 3-phosphoshikimate + ADP + H+  (cytosol)
   Genes: CDC68292.1 or CDC68248.1

3. Phosphoenolpyruvate:3-phosphoshikimate 5-O-(1-carboxyvinyl)-transferase, EC 2.5.1.19
   Phosphoenolpyruvate + 3-phosphoshikimate => Phosphate + 5-O--1-Carboxyvinyl-3-phosphoshikimate  (cytosol)

4. 5-O-(1-Carboxyvinyl)-3-phosphoshikimate phosphate-lyase (chorismate-forming), EC 4.2.3.5
   5-O--1-Carboxyvinyl-3-phosphoshikimate => Phosphate + Chorismate  (cytosol)
   Genes: CDC68246.1

5. Chorismate pyruvatemutase, EC 5.4.99.5
   Chorismate => Prephenate  (cytosol)
   Genes: CDC68247.1 or CDC68247.1

6. prephenate hydro-lyase (decarboxylating; phenylpyruvate-forming), EC 4.2.1.51, 4.2.1.91
   H+ + Prephenate => Phenylpyruvate + H2O + CO2  (cytosol)
   Genes: CDC68247.1 or CDC68247.1

7. Shikimate:NADP+ 3-oxidoreductase, EC 1.1.1.25, 1.1.1.282
   NADP + Shikimate <=> 3-Dehydroshikimate + NADPH + H+  (cytosol)
   Genes: CDC68248.1

8. Phosphoenolpyruvate:D-erythrose-4-phosphate C-(1-carboxyvinyl)transferase (phosphate hydrolysing, 2-carboxy-2-oxoethyl-forming), EC 2.5.1.54, 4.1.2.15
   H2O + Phosphoenolpyruvate + D-Erythrose4-phosphate => Phosphate + DAHP  (cytosol)
   Genes: CDC68242.1

9. 2-Dehydro-3-deoxy-D-arabino-heptonate 7-phosphate phosphate-lyase (cyclyzing), EC 4.2.3.4
   DAHP => 5-Dehydroquinate + Phosphate  (cytosol)
   Genes: CDC68244.1

10. 3-Dehydroquinate hydro-lyase, EC 4.2.1.10
   5-Dehydroquinate => H2O + 3-Dehydroshikimate  (cytosol)
   Genes: CDC68249.1

11. L-arogenate:NAD+ oxidoreductase, EC 1.3.1.43, 1.3.1.79
   NAD + Pretyrosine => NADH + CO2 + L-Tyrosine  (cytosol)
   Genes: CDC68243.1

Genes: CDC68243.1, CDC68292.1, CDC68248.1, CDC68244.1, CDC68247.1, CDC68246.1, CDC68249.1, CDC68242.1